BH (cumbof/muODE): acyl-[acyl-carrier protein] thioesterase pathway
Organism: an organism or community that the file does not name
6 reactions and 3 genes.

1. Dodecanoyl-[acyl-carrier-protein] hydrolase, EC 3.1.2.21
   H2O + Dodecanoyl-ACP -> H+ + ACP + ddca  (cytosol)
   Genes: CP136423_1_2377 or CP136423_1_2595 or CP136423_1_976
   KEGG R04014; MetaNetX MNXR108591

2. fatty-acyl-ACP hydrolase, EC 3.1.2.14
   H2O + Decanoyl-ACP -> H+ + ACP + Decanoate  (cytosol)
   KEGG R08158; MetaNetX MNXR111735

3. fatty-acyl-ACP hydrolase, EC 3.1.2.14
   H2O + Myristoyl-ACP -> H+ + ACP + Myristic acid  (cytosol)
   KEGG R08159; MetaNetX MNXR111736

4. fatty-acyl-ACP hydrolase, EC 3.1.2.14
   H2O + Octanoyl-ACP -> H+ + ACP + octanoate  (cytosol)
   KEGG R08157; MetaNetX MNXR111734

5. fatty-acyl-ACP hydrolase, EC 3.1.2.14
   H2O + Octadecanoyl-ACP -> H+ + ACP + ocdca  (cytosol)

6. RXN-9548, EC 3.1.2.14
   H2O + Stearoyl-[acyl-carrier protein] -> H+ + ACP + ocdca  (cytosol)